Cardiolipin Biosynthesis CL(20:5(5Z,8Z,11Z,14Z,17Z)/16:1(9Z)/22:6(4Z,7Z,10Z,13Z,16Z,19Z)/16:1(9Z)) (SMP0689557)

Organism: Rattus norvegicus
Category: Metabolite Pathway / Metabolic

Summary
Cardiolipin (CL) is an important component of the inner mitochondrial membrane where it constitutes about 20% of the total lipid composition. It is essential for the optimal function of numerous enzymes that are involved in mitochondrial energy metabolism (Wikipedia). Cardiolipin biosynthesis occurs mainly in the mitochondria, but there also exists an alternative synthesis route for CDP-diacylglycerol that takes place in the endoplasmic reticulum. This second route may supplement this pathway. All membrane-localized enzymes are coloured dark green in the image. First, dihydroxyacetone phosphate (or glycerone phosphate) from glycolysis is used by the cytosolic enzyme glycerol-3-phosphate dehydrogenase [NAD(+)] to synthesize sn-glycerol 3-phosphate. Second, the mitochondrial outer membrane enzyme glycerol-3-phosphate acyltransferase esterifies an acyl-group to the sn-1 position of sn-glycerol 3-phosphate to form 1-acyl-sn-glycerol 3-phosphate (lysophosphatidic acid or LPA). Third, the enzyme 1-acyl-sn-glycerol-3-phosphate acyltransferase converts LPA into phosphatidic acid (PA or 1,2-diacyl-sn-glycerol 3-phosphate) by esterifying an acyl-group to the sn-2 position of the glycerol backbone. PA is then transferred to the inner mitochondrial membrane to continue cardiolipin synthesis. Fourth, magnesium-dependent phosphatidate cytidylyltransferase catalyzes the conversion of PA into CDP-diacylglycerol. Fifth, CDP-diacylglycerol--glycerol-3-phosphate 3-phosphatidyltransferase synthesizes phosphatidylglycerophosphate (PGP). Sixth, phosphatidylglycerophosphatase and protein-tyrosine phosphatase dephosphorylates PGP to form phosphatidylglycerol (PG). Last, cardiolipin synthase catalyzes the synthesis of cardiolipin by transferring a phosphatidyl group from a second CDP-diacylglycerol to PG. It requires a divalent metal cation cofactor.

References
PMID 15057822, PMID 22673903, PMID 15489334, PMID 15632090